Lipopolysaccharide biosynthesis in Lactobacillus johnsonii
Subsystem of Lactobacillus_johnsonii_MAG_01_testmultiplegenomes (TheMEMOLab/SalmonMicrobialGenomeAtlas_SMGA), a genome-scale metabolic model of Lactobacillus johnsonii. It holds 30 reactions.

- hydrogenphosphate + Sucrose <=> D-Fructose + D-Glucose 1-phosphate in the cytosol. Glucosyltransferase IV, reversible, no gene assigned.
- D-Arabinose + Pyruvate => 3-Deoxy-D-manno-2-octulosonate in the cytosol. 3-Deoxy-D-manno-octulosonate synthase, no gene assigned.
- CTP + 3-Deoxy-D-manno-2-octulosonate => CMP-3-deoxy-D-manno-octulosonate + Diphosphate in the cytosol. 3-deoxy-manno-octulosonate cytidylyltransferase (EC 2.7.7.38), no gene assigned.
- CMP-3-deoxy-D-manno-octulosonate + KDO-lipid IV(A) <=> CMP + proton + KDO(2)-lipid IV(A) in the cytosol. 3-deoxy-D-manno-octulosonic acid transferase, no gene assigned.
- Dodecanoyl-ACP (n-C12:0ACP) + KDO(2)-lipid IV(A) => acyl carrier protein + KDO(2)-lipid IV(A) with laurate in the cytosol. Endotoxin Synthesis (lauroyl transferase) (EC 2.3.1.241), no gene assigned.
- KDO(2)-lipid IV(A) with laurate + Myristoyl-ACP (n-C14:0ACP) => acyl carrier protein + KDO(2)-lipid (A) in the cytosol. Endotoxin Synthesis (myristoyl transferase) (EC 2.3.1.243), no gene assigned.
- ADP-L-glycero-D-manno-heptose + KDO(2)-lipid (A) => ADP + proton + heptosyl-kdo2-lipidA in the cytosol. heptosyltransferase I (LPS core synthesis) (EC 2.4), no gene assigned.
- ADP-L-glycero-D-manno-heptose + heptosyl-kdo2-lipidA => ADP + proton + heptosyl-heptosyl-kdo2-lipidA in the cytosol. heptosyltransferase II (LPS core synthesis) (EC 2), no gene assigned.
- ATP + heptosyl-heptosyl-kdo2-lipidA => ADP + proton + phospho-heptosyl-heptosyl-kdo2-lipidA in the cytosol. LPS heptose kinase I (LPS core synthesis), no gene assigned.
- ADP-L-glycero-D-manno-heptose + phospho-heptosyl-heptosyl-kdo2-lipidA => ADP + proton + heptosyl-phospho-heptosyl-heptosyl-kdo2-lipidA in the cytosol. heptosyltransferase III (LPS core synthesis), no gene assigned.
- ATP + heptosyl-phospho-heptosyl-heptosyl-kdo2-lipidA => ADP + proton + phospho-heptosyl-phospho-heptosyl-heptosyl-kdo2-lipidA in the cytosol. LPS heptose kinase II (LPS core synthesis), no gene assigned.
- CMP-3-deoxy-D-manno-octulosonate + phospho-heptosyl-phospho-heptosyl-heptosyl-kdo2-lipidA => CMP + proton + kdo-phospho-heptosyl-phospho-heptosyl-heptosyl-kdo2-lipidA in the cytosol. 3-deoxy-D-manno-octulosonic acid transferase III (LPS core biosynthesis), no gene assigned.
- dTDP-L-rhamnose + kdo-phospho-heptosyl-phospho-heptosyl-heptosyl-kdo2-lipidA => dTDP + proton + inner core oligosaccharide lipid A (E coli) in the cytosol. rhamnosyltransferase I (LPS core biosynthesis), no gene assigned.
- inner core oligosaccharide lipid A (E coli) + UDPglucose => glucosyl-inner core oligosaccharide lipid A + proton + UDP in the cytosol. glucosyltransferase I (LPS core synthesis), no gene assigned.
- glucosyl-inner core oligosaccharide lipid A + UDPglucose => galactosyl-glucosyl-inner core oligosaccharide lipid A + proton + UDP in the cytosol. galactosyltransferase I (LPS core synthesis), no gene assigned.
- galactosyl-glucosyl-inner core oligosaccharide lipid A + UDPglucose => glucosyl-galactosyl-glucosyl-inner core oligosaccharide lipid A + proton + UDP in the cytosol. glucosyltransferase II (LPS core synthesis), no gene assigned.
- glucosyl-galactosyl-glucosyl-inner core oligosaccharide lipid A + UDPglucose => glucosyl-glucosyl-galactosyl-glucosyl-inner core oligosaccharide lipid A + proton + UDP in the cytosol. glucosyltransferase III (LPS core synthesis), no gene assigned.
- ADP-L-glycero-D-manno-heptose + glucosyl-glucosyl-galactosyl-glucosyl-inner core oligosaccharide lipid A => ADP + core oligosaccharide lipid A + proton in the cytosol. heptosyltransferase IV (LPS core synthesis) (EC 2.4.1.56), no gene assigned.
- CMP-3-deoxy-D-manno-octulosonate + 2,3,23-Tetrakis(beta-hydroxymyristoyl)-D-glucosaminyl-1,6-beta-D-glucosamine 1,4-bisphosphate => CMP + proton + KDO-lipid IV(A) in the cytosol. 3-deoxy-D-manno-octulosonic acid transferase (EC 2.4.99.12), no gene assigned.
- Sedoheptulose 7-phosphate <=> D-Glycero-D-manno-heptose 7-phosphate in the cytosol. sedoheptulose 7-phosphate isomerase (reversible), no gene assigned.
- ATP + D-Glycero-D-manno-heptose 7-phosphate => ADP + D-Glycero-D-manno-heptose 1,7-bisphosphate + proton in the cytosol. D-glycero-D-manno-heptose 7-phosphate kinase, no gene assigned.
- D-Glycero-D-manno-heptose 1,7-bisphosphate + Water => D-Glycero-D-manno-heptose 1-phosphate + hydrogenphosphate in the cytosol. D-glycero-D-manno-heptose 1,7-bisphosphate phosphatase, no gene assigned.
- ATP + D-Glycero-D-manno-heptose 1-phosphate + proton => ADP-D-glycero-D-manno-heptose + Diphosphate in the cytosol. D-glycero-D-manno-hepose 1-phosphate adenyltransferase (EC 2.7.7.70), no gene assigned.
- ADP-D-glycero-D-manno-heptose => ADP-L-glycero-D-manno-heptose in the cytosol. ADP-D-glycero-D-manno-heptose epimerase (EC 5.1.3.20), no gene assigned.
- dTDP-4-dehydro-6-deoxy-L-mannose(2-) + proton + Nicotinamide adenine dinucleotide phosphate - reduced <=> dTDP-L-rhamnose + Nicotinamide adenine dinucleotide phosphate in the cytosol. dTDP-4-dehydrorhamnose reductase, reversible, no gene assigned.
- Water + UDP-3-O-(3-hydroxytetradecanoyl)-N-acetylglucosamine => Acetate + UDP-3-O-(3-hydroxytetradecanoyl)-D-glucosamine in the cytosol. UDP-3-O-acetylglucosamine deacetylase (EC 3.5.1.108), no gene assigned.
- (R)-3-Hydroxytetradecanoyl-[acyl-carrier protein] + UDP-3-O-(3-hydroxytetradecanoyl)-D-glucosamine => acyl carrier protein + proton + UDP-2,3-bis(3-hydroxytetradecanoyl)glucosamine in the cytosol. UDP-3-O-(3-hydroxymyristoyl)glucosamine acyltransferase (EC 2.3.1.191), no gene assigned.
- 2,3-Bis(3-hydroxytetradecanoyl)-beta-D-glucosaminyl 1-phosphate + UDP-2,3-bis(3-hydroxytetradecanoyl)glucosamine => proton + Lipid A Disaccharide + UDP in the cytosol. Lipid A disaccaride synthase (EC 2.4.1.182), no gene assigned.
- ATP + Lipid A Disaccharide => ADP + proton + 2,3,23-Tetrakis(beta-hydroxymyristoyl)-D-glucosaminyl-1,6-beta-D-glucosamine 1,4-bisphosphate in the cytosol. Tetraacyldisaccharide 4kinase (EC 2.7.1.130), no gene assigned.
- Water + UDP-2,3-bis(3-hydroxytetradecanoyl)glucosamine => 2 proton + 2,3-Bis(3-hydroxytetradecanoyl)-beta-D-glucosaminyl 1-phosphate + UMP in the cytosol. UDP-sugar hydrolase (EC 3.6.1.54), no gene assigned.